Alanine, aspartate and glutamate metabolism in Catenibacterium mitsuokai (metagenomic species pangenome msp_0458)
Subsystem of Gut microbiome atlas model msp_0458, a genome-scale metabolic model of Catenibacterium mitsuokai (metagenomic species pangenome msp_0458). It holds 14 reactions.
The model file names no subsystems; reactions are grouped by the subsystem or pathway that their identifiers have in BiGG, VMH, KEGG or MetaCyc, so a group may be only a fragment of its pathway.

1. 2-Oxoglutaramate amidohydrolase (rxn00200), EC 3.5.1.3
   H2O + 2-Oxoglutaramate => NH3 + 2-Oxoglutarate  (cytosol)

2. L-Glutamate:NADP+ oxidoreductase (transaminating) (rxn00085), EC 1.4.1.13
   NADPH + 2-Oxoglutarate + L-Glutamine + H+ => NADP + 2 L-Glutamate  (cytosol)

3. L-Glutamate:ammonia ligase (ADP-forming) (rxn00187), EC 6.3.1.2
   ATP + NH3 + L-Glutamate => ADP + Phosphate + L-Glutamine + H+  (cytosol)

4. L-Glutamine amidohydrolase (rxn00189), EC 3.5.1.2, 3.5.1.38, 6.3.5.5
   H2O + L-Glutamine => NH3 + L-Glutamate  (cytosol)

5. L-Aspartate:2-oxoglutarate aminotransferase (rxn00260), EC 2.6.1.1
   2-Oxoglutarate + L-Aspartate <=> L-Glutamate + Oxaloacetate  (cytosol)

6. L-aspartate:L-glutamine amido-ligase (AMP-forming) (rxn00416), EC 6.3.5.4
   H2O + ATP + L-Aspartate + L-Glutamine => PPi + AMP + L-Glutamate + L-Asparagine  (cytosol)

7. L-Asparagine amidohydrolase (rxn00342), EC 3.5.1.1, 3.5.1.38
   H2O + L-Asparagine => NH3 + L-Aspartate  (cytosol)

8. L-Aspartic acid:oxygen oxidoreductase (deaminating) (rxn00262), EC 1.4.3.2, 1.4.3.16
   H2O + O2 + L-Aspartate => NH3 + H2O2 + Oxaloacetate  (cytosol)

9. L-Aspartate:ammonia ligase (AMP-forming) (rxn00340), EC 6.3.1.1
   ATP + NH3 + L-Aspartate => PPi + AMP + L-Asparagine  (cytosol)

10. L-Citrulline:L-aspartate ligase (AMP-forming) (rxn01434), EC 6.3.4.5
   ATP + L-Aspartate + Citrulline <=> PPi + AMP + L-Argininosuccinate  (cytosol)

11. N-(L-Argininosuccinate) arginie-lyase (rxn00802), EC 4.3.2.1
   L-Argininosuccinate => L-Arginine + Fumarate  (cytosol)

12. L-Glutamine:D-fructose-6-phosphate aminotransferase (hexose (rxn00555), EC 2.6.1.16
   L-Glutamine + D-fructose-6-phosphate => L-Glutamate + D-Glucosamine phosphate  (cytosol)

13. L-Glutamate:NADP+ oxidoreductase (deaminating) (rxn00184), EC 1.4.1.3, 1.4.1.4
   NADPH + NH3 + 2-Oxoglutarate + H+ => H2O + NADP + L-Glutamate  (cytosol)

14. 2-Oxosuccinamate amidohydrolase (rxn00254), EC 3.5.1.3
   H2O + 2-Oxosuccinamate => NH3 + Oxaloacetate  (cytosol)